Path2Models BMID000000141363: Porphyrin and chlorophyll metabolism
Organism: Rubrivivax gelatinosus (strain NBRC 100245 / IL144)
67 reactions and 61 genes.
The model assigns no subsystems; reactions are grouped by the KEGG pathway of their KEGG reaction, so a group may be only a fragment of its pathway. Arrows are two-way because the pipeline did not curate directions.

1. R06271 (MNXR60058_i)
   2 H(+) + divinyl protochlorophyllide a <=> monovinyl protochlorophyllide a  (intracellular)
   Genes: RGE_45850
   KEGG R06271

2. ATP-dependent ferredoxin:protochlorophyllide-a 7,8-oxidoreductase (MNXR60060_i), EC 1.3.7.7
   reduced ferredoxin + 2 ATP + chlorophyllide a <=> oxidized ferredoxin + 2 ADP + 2 phosphate + monovinyl protochlorophyllide a  (intracellular)
   Genes: RGE_33460 or RGE_33470 or RGE_33490
   KEGG R06282

3. chlorophyllide-a:NADP+ oxidoreductase (MNXR38021_i), EC 1.3.1.33, 1.3.1.75
   H(+) + NADPH + divinyl protochlorophyllide a <=> NADP(+) + monovinyl protochlorophyllide a  (intracellular)
   Genes: RGE_45850
   KEGG R06896

4. Chlorophyllide-a:NADP+ 7,8-oxidoreductase (MNXR38018_i), EC 1.3.1.33
   H(+) + NADPH + monovinyl protochlorophyllide a <=> NADP(+) + chlorophyllide a  (intracellular)
   Genes: RGE_33460 or RGE_33470 or RGE_33490
   KEGG R03845

5. chlorophyllide-a:phytyl-diphosphate phytyltransferase (MNXR56266_i), EC 2.5.1.62, 3.1.1.14
   H(+) + diphosphate(3-) + chlorophyll a <=> H(+) + chlorophyllide a + Phytyl diphosphate  (intracellular)
   Genes: RGE_33410
   KEGG R06284

6. 3-vinylbacteriochlorophyllide-a:ferredoxin oxidoreductase (MNXR61020_i)
   reduced ferredoxin + chlorophyllide a <=> 3-Vinylbacteriochlorophyllide a + oxidized ferredoxin  (intracellular)
   Genes: RGE_33680 or RGE_33690 or RGE_33700
   KEGG R09053

7. 3-hydroxyethylbacteriochlorophyllide-a hydro-lyase (3-vinylbacteriochlorophyllide-a-forming) (MNXR18561_i), EC 4.2.1.-
   3-Vinylbacteriochlorophyllide a + H2O <=> 3-Hydroxyethylbacteriochlorophyllide a  (intracellular)
   Genes: RGE_33450
   KEGG R09054

8. 3-hydroxyethylbacteriochlorophyllide-a:ferredoxin oxidoreductase (MNXR18567_i)
   reduced ferredoxin + 3-hydroxyethylchlorophyllide a <=> oxidized ferredoxin + 3-Hydroxyethylbacteriochlorophyllide a  (intracellular)
   Genes: RGE_33680 or RGE_33690 or RGE_33700
   KEGG R09060

9. R09055 (MNXR18562_i), EC 1.-.-.-
   3-Hydroxyethylbacteriochlorophyllide a <=> Bacteriochlorophyllide a  (intracellular)
   Genes: RGE_33710
   KEGG R09055

10. R09058 (MNXR61022_i)
   3 H(+) + H(+) + Geranylgeranyl diphosphate + 3 NADPH + Bacteriochlorophyllide a <=> diphosphate(3-) + bacteriochlorophyll a + 3 NADP(+)  (intracellular)
   Genes: RGE_33410 or RGE_33390
   KEGG R09058

11. magnesium-protoporphyrin-IX 13-monomethyl ester,NADPH:oxygen oxidoreductase (hydroxylating) (MNXR37661_i), EC 1.14.13.81
   2 H2O + NADP(+) + divinyl protochlorophyllide a <=> H(+) + dioxygen + NADPH + 131-oxo-magnesium-protoporphyrin IX 13-monomethyl ester  (intracellular)
   Genes: RGE_33550 or RGE_45840
   KEGG R06267

12. R06270 (MNXR60057_i)
   AH2 + divinyl protochlorophyllide a <=> an oxidized electron acceptor + 131-oxo-magnesium-protoporphyrin IX 13-monomethyl ester  (intracellular)
   Genes: RGE_45840 or RGE_33550
   KEGG R06270

13. R06269 (MNXR60056_i)
   AH2 + 131-oxo-magnesium-protoporphyrin IX 13-monomethyl ester <=> an oxidized electron acceptor + 131-hydroxy-magnesium-protoporphyrin IX 13-monomethyl ester  (intracellular)
   Genes: RGE_45840 or RGE_33550
   KEGG R06269

14. R06268 (MNXR60055_i)
   H2O + an oxidized electron acceptor + magnesium-protoporphyrin IX 13-monomethyl ester <=> AH2 + 131-hydroxy-magnesium-protoporphyrin IX 13-monomethyl ester  (intracellular)
   Genes: RGE_45840 or RGE_33550
   KEGG R06268

15. magnesium-protoporphyrin-IX 13-monomethyl ester,NADPH:oxygen oxidoreductase (hydroxylating) (MNXR37660_i), EC 1.14.13.81
   2 H2O + NADP(+) + 131-oxo-magnesium-protoporphyrin IX 13-monomethyl ester <=> H(+) + dioxygen + NADPH + 131-hydroxy-magnesium-protoporphyrin IX 13-monomethyl ester  (intracellular)
   Genes: RGE_33550 or RGE_45840
   KEGG R06266

16. magnesium-protoporphyrin-IX 13-monomethyl ester,NADPH:oxygen oxidoreductase (hydroxylating) (MNXR51738_i), EC 1.14.13.81
   H2O + NADP(+) + 131-hydroxy-magnesium-protoporphyrin IX 13-monomethyl ester <=> H(+) + dioxygen + NADPH + magnesium-protoporphyrin IX 13-monomethyl ester  (intracellular)
   Genes: RGE_33550 or RGE_45840
   KEGG R06265

17. S-adenosyl-L-methionine:magnesium-protoporphyrin-IX O-methyltransferase (MNXR51131_i), EC 2.1.1.11
   S-adenosyl-L-homocysteine + magnesium-protoporphyrin IX 13-monomethyl ester <=> S-adenosyl-L-methionine + Mg-protoporphyrin  (intracellular)
   Genes: RGE_33500
   KEGG R04237

18. coproporphyrinogen-III:S-adenosyl-L-methionine oxidoreductase(decarboxylating) (MNXR1273_i), EC 1.3.99.22
   2 CO(2) + 2 5'-deoxyadenosine + protoporphyrinogen(2-) + 2 L-methionine zwitterion <=> 2 S-adenosyl-L-methionine + coproporphyrinogen III(4-)  (intracellular)
   Genes: RGE_31850 or RGE_33780 or RGE_35460 or RGE_38520
   KEGG R06895

19. S-adenosyl-L-methionine:uroporphyrin-III C-methyltransferase (MNXR32574_i), EC 2.1.1.107
   H(+) + 2 S-adenosyl-L-homocysteine + dihydrosirohydrochlorin <=> 2 S-adenosyl-L-methionine + uroporphyrinogen III(8-)  (intracellular)
   Genes: RGE_06570 or RGE_18710 or RGE_23430 or RGE_36450 or RGE_38910
   KEGG R03194

20. S-adenosyl-L-methionine:cobalt-factor-II C20-methyltransferase (MNXR59918_i), EC 2.1.1.151
   H(+) + S-adenosyl-L-homocysteine + cobalt-factor III <=> S-adenosyl-L-methionine + cobalt-sirohydrochlorin  (intracellular)
   Genes: RGE_18740
   KEGG R05808

21. R05809 (MNXR30917_i), EC 2.1.1.131
   S-adenosyl-L-homocysteine + cobalt-precorrin 4 <=> S-adenosyl-L-methionine + cobalt-precorrin 3  (intracellular)
   Genes: RGE_18750
   KEGG R05809

22. cobalt-precorrin-4 methyltransferase (MNXR30918_i), EC 2.1.1.133
   H(+) + S-adenosyl-L-homocysteine + cobalt-precorrin 5 <=> S-adenosyl-L-methionine + cobalt-precorrin 4  (intracellular)
   Genes: RGE_18790
   KEGG R05810

23. S-adenosyl-L-methionine:precorrin-4 C20-methyltransferase (MNXR32098_i), EC 2.1.1.130
   H(+) + precorrin-3A(7-) + S-adenosyl-L-homocysteine <=> S-adenosyl-L-methionine + dihydrosirohydrochlorin  (intracellular)
   Genes: RGE_18740
   KEGG R03948

24. S-adenosyl-L-methionine:precorrin-3B C17-methyltransferase (MNXR4114_i), EC 2.1.1.131
   2 H(+) + precorrin-4(8-) + S-adenosyl-L-homocysteine <=> precorrin-3B(7-) + S-adenosyl-L-methionine  (intracellular)
   Genes: RGE_18750
   KEGG R05180

25. S-adenosyl-L-methionine:precorrin-4 C11 methyltransferase (MNXR4113_i), EC 2.1.1.133
   H(+) + precorrin-5(8-) + S-adenosyl-L-homocysteine <=> precorrin-4(8-) + S-adenosyl-L-methionine  (intracellular)
   Genes: RGE_18790
   KEGG R05181

26. R05219 (MNXR4564_i), EC 2.1.1.152
   2 H(+) + precorrin-6A + S-adenosyl-L-homocysteine + acetate <=> precorrin-5(8-) + S-adenosyl-L-methionine + H2O  (intracellular)
   Genes: RGE_19270
   KEGG R05219

27. S-Adenosyl-L-methionine:1-precorrin-6Y C5,15-methyltransferase (C-12-decarboxylating) (MNXR32100_i), EC 2.1.1.132
   2 H(+) + CO(2) + precorrin-8X(7-) + 2 S-adenosyl-L-homocysteine <=> 2 S-adenosyl-L-methionine + precorrin-6B  (intracellular)
   Genes: RGE_18770
   KEGG R05149

28. R09062 (MNXR18569_i)
   S-adenosyl-L-homocysteine + Bacteriochlorophyllide d <=> 3-Vinylbacteriochlorophyllide d + S-adenosyl-L-methionine + H2O  (intracellular)
   Genes: RGE_33450
   KEGG R09062

29. precorrin-6Y:NADP+ oxidoreductase (MNXR32809_i), EC 1.3.1.54
   H(+) + H(+) + precorrin-6A + NADPH <=> NADP(+) + precorrin-6B  (intracellular)
   Genes: RGE_18760
   KEGG R05150

30. L-glutamate-semialdehyde: NADP+ oxidoreductase(L-glutamyl-tRNA(Glu)-forming) (MNXR48203_i), EC 1.2.1.70
   H(+) + NADPH + L-glutamyl-tRNA(Glu) <=> (S)-4-amino-5-oxopentanoic acid zwitterion + NADP(+) + tRNA(Glu)  (intracellular)
   Genes: RGE_42430
   KEGG R04109

31. (S)-4-Amino-5-oxopentanoate 4,5-aminomutase (MNXR2422_i), EC 5.4.3.8
   5-aminolevulinate <=> (S)-4-amino-5-oxopentanoic acid zwitterion  (intracellular)
   Genes: RGE_11180 or RGE_42140
   KEGG R02272

32. R05812 (MNXR55165_i), EC 1.3.1.54
   H(+) + cobalt-precorrin-6A + NADPH <=> NADP(+) + cobalt-dihydro-precorrin 6  (intracellular)
   Genes: RGE_18760
   KEGG R05812

33. R09057 (MNXR61021_i)
   3 H(+) + Bacteriochlorophyllide b + Geranylgeranyl diphosphate + 3 NADPH <=> diphosphate(3-) + 3 NADP(+) + Bacterio-chlorophyll b  (intracellular)
   Genes: RGE_33410 or RGE_33390
   KEGG R09057

34. protoheme IX farnesyltransferase (MNXR55622_i), EC 2.5.1.-
   H2O + heme b + Farnesyl diphosphate <=> diphosphate(3-) + ferroheme o  (intracellular)
   Genes: RGE_41780
   KEGG R07411

35. R07412 (MNXR2936_i)
   ferroheme o <=> heme a  (intracellular)
   Genes: RGE_41790
   KEGG R07412

36. L-glutamate:tRNA(Glu) ligase (AMP-forming) (MNXR48752_i), EC 6.1.1.17, 6.1.1.24
   ATP + L-glutamate + tRNA(Glu) <=> diphosphate(3-) + AMP + L-glutamyl-tRNA(Glu)  (intracellular)
   Genes: RGE_12620
   KEGG R05578

37. R05222 (MNXR356_i), EC 2.7.7.62
   H(+) + GTP + adenosylcobinamide phosphate(1-) <=> diphosphate(3-) + adenosylcobinamide-GDP  (intracellular)
   Genes: RGE_15040
   KEGG R05222

38. R05223 (MNXR496_i), EC 2.7.8.26
   H(+) + GMP(3-) + adenosylcobalamin <=> adenosylcobinamide-GDP + alpha-ribazole  (intracellular)
   Genes: RGE_15100
   KEGG R05223

39. R04594 (MNXR4671_i), EC 3.1.3.73
   alpha-ribazole + phosphate <=> alpha-ribazole 5'-phosphate(2-) + H2O  (intracellular)
   Genes: RGE_15110
   KEGG R04594

40. Nicotinate-nucleotide:dimethylbenzimidazole phospho-D-ribosyltransferase (MNXR3837_i), EC 2.4.2.21
   H(+) + alpha-ribazole 5'-phosphate(2-) + nicotinate <=> 5,6-dimethylbenzimidazole + nicotinate beta-D-ribonucleotide  (intracellular)
   Genes: RGE_08050 or RGE_15090
   KEGG R04148

41. chlorophyllide-b:phytyl-diphosphate phytyltransferase (MNXR61027_i), EC 2.5.1.-, 2.5.1.62
   H(+) + chlorophyll b + diphosphate(3-) <=> H(+) + Phytyl diphosphate + chlorophyllide b  (intracellular)
   Genes: RGE_33410
   KEGG R09067

42. chlorophyll chlorophyllidohydrolase (MNXR61028_i), EC 3.1.1.14
   H(+) + phytol + chlorophyllide b <=> chlorophyll b + H2O  (intracellular)
   Genes: RGE_33410
   KEGG R09068

43. sirohydrochlorin cobalt-lyase (MNXR59917_i), EC 4.99.1.3
   H(+) + cobalt-sirohydrochlorin <=> Co(2+) + sirohydrochlorin  (intracellular)
   Genes: RGE_29170
   KEGG R05807

44. hydrogenobyrinic-acid-a,c-diamide:cobalt cobalt-ligase (ADP-forming) (MNXR55153_i), EC 6.6.1.2
   H2O + ATP + Co(2+) + hydrogenobyrinate a,c-diamide <=> 3 H(+) + ADP + phosphate + cob(II)yrinic acid a,c diamide(4-)  (intracellular)
   Genes: RGE_06060 or RGE_44520
   KEGG R05227

45. cobyrinate:L-glutamine amido-ligase (ADP-forming) (MNXR36227_i), EC 6.3.5.11
   2 H(+) + 2 ADP + 2 L-glutamate + 2 phosphate + cob(II)yrinic acid a,c diamide(4-) <=> cob(II)yrinate(6-) + 2 H2O + 2 ATP + 2 L-glutamine zwitterion  (intracellular)
   Genes: RGE_18800
   KEGG R05815

46. R05814 (MNXR55166_i), EC 5.4.1.2
   cob(II)yrinate(6-) <=> cobalt-precorrin-8X  (intracellular)
   Genes: RGE_18730
   KEGG R05814

47. R05224 (MNXR36169_i), EC 6.3.5.9
   2 H2O + 2 ATP + 2 L-glutamine zwitterion + hydrogenobyrinate <=> 2 H(+) + 2 ADP + 2 L-glutamate + 2 phosphate + hydrogenobyrinate a,c-diamide  (intracellular)
   Genes: RGE_18800
   KEGG R05224

48. R05225 (MNXR36170_i), EC 6.3.5.10
   4 H(+) + 4 ADP + adenosylcobyrate + 4 L-glutamate + 4 phosphate <=> adenosylcob(III)yrinate a,c-diamide + 4 H2O + 4 ATP + 4 L-glutamine zwitterion  (intracellular)
   Genes: RGE_15080 or RGE_44400 or RGE_44410
   KEGG R05225

49. ATP:cob(I)yrinic acid-a,c-diamide Cobeta-adenosyltransferase (MNXR55175_i), EC 2.5.1.17
   H(+) + ATP + Cob(I)yrinate a,c diamide <=> adenosylcob(III)yrinate a,c-diamide + triphosphate(4-)  (intracellular)
   Genes: RGE_44540
   KEGG R05220

50. ATP:cobinamide Cobeta-adenosyltransferase (MNXR1053_i), EC 2.5.1.17
   H(+) + cob(I)inamide + ATP <=> triphosphate(4-) + adenosylcobinamide  (intracellular)
   Genes: RGE_44540
   KEGG R07268

51. R05221 (MNXR495_i), EC 2.7.1.156
   H(+) + ADP + adenosylcobinamide phosphate(1-) <=> ATP + adenosylcobinamide  (intracellular)
   Genes: RGE_15040
   KEGG R05221

52. R06558 (MNXR60183_i), EC 2.7.1.156
   H(+) + GTP + adenosylcobinamide <=> H(+) + GDP(2-) + adenosylcobinamide phosphate(1-)  (intracellular)
   Genes: RGE_15040
   KEGG R06558

53. adenosylcobyric acid:(R)-1-aminopropan-2-yl phosphate ligase (MNXR469_i), EC 6.3.1.10
   H(+) + ADP + adenosylcobinamide phosphate(1-) + phosphate <=> (R)-1-ammoniopropan-2-yl phosphate(1-) + ATP + adenosylcobyrate  (intracellular)
   Genes: RGE_13520 or RGE_28900
   KEGG R06529

54. adenosylcobyric acid:(R)-1-aminopropan-2-ol ligase (ADP-forming) (MNXR468_i), EC 6.3.1.10
   H(+) + adenosylcobinamide + ADP + phosphate <=> (2R)-2-hydroxypropylammonium + ATP + adenosylcobyrate  (intracellular)
   Genes: RGE_13520 or RGE_28900
   KEGG R07302

55. adenosylcobinamide amidohydrolase (MNXR494_i), EC 3.5.1.90
   H2O + adenosylcobinamide <=> (2R)-2-hydroxypropylammonium + adenosylcobyrate  (intracellular)
   Genes: RGE_13520 or RGE_28900
   KEGG R05226

56. Uroporphyrinogen-III carboxy-lyase (MNXR5288_i), EC 4.1.1.37
   4 H(+) + uroporphyrinogen III(8-) <=> 4 CO(2) + coproporphyrinogen III(4-)  (intracellular)
   Genes: RGE_02140
   KEGG R03197

57. Coproporphyrinogen:oxygen oxidoreductase(decarboxylating) (MNXR1272_i), EC 1.3.3.3
   2 H(+) + dioxygen + coproporphyrinogen III(4-) <=> 2 CO(2) + 2 H2O + protoporphyrinogen(2-)  (intracellular)
   Genes: RGE_38520 or RGE_31850 or RGE_33780 or RGE_35460
   KEGG R03220

58. Uroporphyrinogen I carboxy-lyase (MNXR5289_i), EC 4.1.1.37
   4 H(+) + uroporphyrinogen I <=> 4 CO(2) + coproporphyrinogen I  (intracellular)
   Genes: RGE_02140
   KEGG R04972

59. Hydroxymethylbilane hydro-lyase(cyclizing) (MNXR5287_i), EC 4.2.1.75
   H2O + uroporphyrinogen III(8-) <=> preuroporphyrinogen(8-)  (intracellular)
   Genes: RGE_36460
   KEGG R03165

60. porphobilinogen:(4-[2-carboxyethyl]-3-[carboxymethyl]pyrrol-2-yl)methyltransferase (hydrolysing) (MNXR2980_i), EC 2.5.1.61, 4.2.1.24, 4.3.1.8
   H2O + 4 porphobilinogen(1-) <=> 4 NH4(+) + preuroporphyrinogen(8-)  (intracellular)
   Genes: RGE_36470
   KEGG R00084

61. Magnesium-protoporphyrin IX chelatase (MNXR55730_i), EC 6.6.1.1
   H2O + ATP + Mg(2+) + Protoporphyrin <=> 3 H(+) + ADP + phosphate + Mg-protoporphyrin  (intracellular)
   Genes: RGE_16580 or RGE_16590 or RGE_33480 or RGE_44510
   KEGG R03877

62. 3-hydroxyethylchlorophyllide-a hydro-lyase (chlorophyllide-a-forming) (MNXR37824_i), EC 4.2.1.-
   H2O + chlorophyllide a <=> 3-hydroxyethylchlorophyllide a  (intracellular)
   Genes: RGE_33450
   KEGG R09059

63. chlorophyll chlorophyllidohydrolase (MNXR37702_i), EC 3.1.1.14
   H2O + chlorophyll a <=> H(+) + phytol + chlorophyllide a  (intracellular)
   Genes: RGE_33410
   KEGG R05618

64. protoheme ferro-lyase (protoporphyrin-forming) (MNXR55401_i), EC 4.99.1.1
   2 H(+) + heme b <=> Fe(2+) + Protoporphyrin  (intracellular)
   Genes: RGE_27090
   KEGG R00310

65. 5-aminolevulinate hydro-lyase (adding 5-aminolevulinate and cyclizing; porphobilinogen-forming) (MNXR4380_i), EC 4.2.1.24
   H(+) + 2 H2O + porphobilinogen(1-) <=> 2 5-aminolevulinate  (intracellular)
   Genes: RGE_44150
   KEGG R00036

66. Precorrin 8X 11,12-methylmutase (MNXR32101_i), EC 5.4.1.2
   H(+) + precorrin-8X(7-) <=> hydrogenobyrinate  (intracellular)
   Genes: RGE_18730
   KEGG R05177

67. cobalt-precorrin 5A acylhydrolase (MNXR60510_i), EC 3.7.1.12
   H(+) + acetaldehyde + Cobalt-precorrin 5B <=> 2 H(+) + H2O + cobalt-precorrin 5  (intracellular)
   Genes: RGE_18780
   KEGG R07772

Genes: RGE_31850, RGE_33780, RGE_35460, RGE_38520, RGE_45850, RGE_45840, RGE_33550, RGE_33410, RGE_33460, RGE_33470, RGE_33490, RGE_41780, RGE_27090, RGE_33500, RGE_16580, RGE_16590, RGE_33480, RGE_44510, RGE_02140, RGE_36460, RGE_06570, RGE_18710, RGE_23430, RGE_36450, RGE_38910, RGE_36470, RGE_44150, RGE_11180, RGE_42140, RGE_42430, RGE_12620, RGE_29170, RGE_18740, RGE_18750, RGE_18790, RGE_18760, RGE_19270, RGE_18730, RGE_18800, RGE_06060, RGE_44520, RGE_44540, RGE_15080, RGE_44400, RGE_44410, RGE_15040, RGE_15100, RGE_15110, RGE_08050, RGE_15090, RGE_41790, RGE_13520, RGE_28900, RGE_18770, RGE_18780, RGE_33680, RGE_33690, RGE_33700, RGE_33450, RGE_33710, RGE_33390